Cysteine and methionine metabolism in Mycoplasma hyorhinis GDL-1
Subsystem of Path2Models BMID000000141992, a genome-scale metabolic model of Mycoplasma hyorhinis GDL-1. It holds 8 reactions and 12 genes.
The model assigns no subsystems; reactions are grouped by the KEGG pathway of their KEGG reaction, so a group may be only a fragment of its pathway. Arrows are two-way because the pipeline did not curate directions.

1. Methylthioadenosine methylthioribohydrolase, EC 3.2.2.16, 3.2.2.9
   adenine + 5-S-methyl-5-thio-alpha-D-ribofuranose <=> 5'-S-methyl-5'-thioadenosine + H2O  (intracellular)
   Genes: MYM_0287 or MetaCyc_GJVH_287_MONOMER
   KEGG R01401

2. S-methyl-5'-thioadenosine:phosphate S-methyl-5-thio-alpha-D-ribosyl-transferase, EC 2.4.2.28
   adenine + S-methyl-5-thio-alpha-D-ribose 1-phosphate(2-) <=> 5'-S-methyl-5'-thioadenosine + phosphate  (intracellular)
   Genes: MetaCyc_GJVH_287_MONOMER
   KEGG R01402

3. 3-Mercaptolactate:NAD+ oxidoreductase, EC 1.1.1.27
   H(+) + NADH(2-) + 3-mercaptopyruvate <=> NAD(+) + 3-Mercaptolactate  (intracellular)
   Genes: MYM_0027 or MYM_0454
   KEGG R03104

4. 5-Methyltetrahydropteroyltri-L-glutamate:L-homocysteine S-methyltransferase, EC 2.1.1.14
   homocysteine zwitterion + 5-methyltetrahydropteroyltri-L-glutamate(4-) <=> tetrahydropteroyltri-L-glutamate(4-) + L-methionine zwitterion  (intracellular)
   KEGG R04405

5. ATP:L-methionine S-adenosyltransferase, EC 2.5.1.6
   H2O + ATP + L-methionine zwitterion <=> diphosphate(3-) + S-adenosyl-L-methionine + phosphate  (intracellular)
   Genes: MYM_0334 or MetaCyc_GJVH_334_MONOMER
   KEGG R00177

6. S-Adenosyl-L-methionine:DNA (cytosine-5-)-methyltransferase, EC 2.1.1.37
   H(+) + a DNA 5-methylcytosine + S-adenosyl-L-homocysteine <=> DNA-Cytosines + S-adenosyl-L-methionine  (intracellular)
   Genes: MYM_0037 or MYM_0076 or MYM_0386 or MetaCyc_GJVH_37_MONOMER or MetaCyc_GJVH_76_MONOMER or MetaCyc_GJVH_386_MONOMER
   KEGG R04858

7. S-(5-deoxy-D-ribos-5-yl)-L-homocysteine homocysteine-lyase [(4S)-4,5-dihydroxypentan-2,3-dione-forming], EC 4.4.1.21
   homocysteine zwitterion + (S)-4,5-dihydroxypentane-2,3-dione <=> S-(5-deoxy-D-ribos-5-yl)-L-homocysteine zwitterion  (intracellular)
   KEGG R01291

8. S-Adenosyl-L-homocysteine homocysteinylribohydrolase, EC 3.2.2.9
   adenine + S-(5-deoxy-D-ribos-5-yl)-L-homocysteine zwitterion <=> S-adenosyl-L-homocysteine + H2O  (intracellular)
   Genes: MYM_0287 or MetaCyc_GJVH_287_MONOMER
   KEGG R00194

Genes: MYM_0287, MetaCyc_GJVH_287_MONOMER, MYM_0334, MetaCyc_GJVH_334_MONOMER, MYM_0037, MYM_0076, MYM_0386, MetaCyc_GJVH_37_MONOMER, MetaCyc_GJVH_76_MONOMER, MetaCyc_GJVH_386_MONOMER, MYM_0027, MYM_0454